iJB1325_HP (AgileBioFoundry/AspergillusQ4Milestone): Transport (part 1 of 2)
Organism: an organism or community that the file does not name
441 reactions and 175 genes.
The model file names no subsystems; reactions are grouped by the subsystem or pathway that their identifiers have in BiGG, VMH, KEGG or MetaCyc, so a group may be only a fragment of its pathway.

- H2O [cytoplasm] + 5,10-Methylenetetrahydrofolate [cytoplasm] + 2-Oxoisovalerate (mitochondrial) [mitochondria] → 2-Dehydropantoate [cytoplasm] + Tetrahydrofolate [cytoplasm]. 3-methyl-2-oxobutanoate hydroxymethyltransferase (EC 2.1.2.11), encoded by 1160431.
- Tetrahydrofolate [cytoplasm] ⇌ Tetrahydrofolate (mitochondrial) [mitochondria]. r1166, encoded by 1209788.
- FAD (mitochondrial) [mitochondria] + sn-Glycerol 3-phosphate [cytoplasm] ⇌ FADH2 (mitochondrial) [mitochondria] + Glycerone phosphate [cytoplasm]. Glycerol 3-phosphate dehydrogenase (FAD dependent) (FAD-dependent sn-glycerol-3-phosphate dehydrogenase) (EC 1.1.5.3), encoded by 55910.
- NADH [cytoplasm] + Ubiquinone (mitochondrial) [mitochondria] → NAD+ [cytoplasm] + Ubiquinol (mitochondrial) [mitochondria]. Alternative NADH-ubiquinone oxidoreductase (intermembrane space facing) (EC 1.6.5.3), encoded by 1128256 or 1140627.
- NADPH [cytoplasm] + Ubiquinone (mitochondrial) [mitochondria] → NADP+ [cytoplasm] + Ubiquinol (mitochondrial) [mitochondria]. NADPH dehydrogenase (quinone) (NADPH oxidase) (EC 1.6.99.1), encoded by 39329.
- (S)-Dihydroorotate [cytoplasm] + Ubiquinone (mitochondrial) [mitochondria] → Orotate [cytoplasm] + Ubiquinol (mitochondrial) [mitochondria]. Dihydroorotate dehydrogenase (EC 1.3.1.14), encoded by 36779.
- Dodecanoyl-carnitine [cytoplasm] + Carnitine [mitochondria] → Dodecanoyl-carnitine [mitochondria] + Carnitine [cytoplasm]. Carnitine transport reaction, encoded by 1146362.
- Acetyl-carnitine [cytoplasm] + Carnitine [mitochondria] ⇌ Acetyl-carnitine [mitochondria] + Carnitine [cytoplasm]. Carnitine transport reaction, encoded by 1146362.
- O-octanoylcarnitine [cytoplasm] + Carnitine [mitochondria] ⇌ O-octanoylcarnitine [mitochondria] + Carnitine [cytoplasm]. Carnitine transport reaction, no gene assigned.
- Dodecanoyl-carnitine [cytoplasm] + Carnitine [peroxisome] ⇌ Dodecanoyl-carnitine [peroxisome] + Carnitine [cytoplasm]. Carnitine transport reaction, no gene assigned.
- Tetradecanoyl-carnitine [cytoplasm] + Carnitine [peroxisome] ⇌ Tetradecanoyl-carnitine [peroxisome] + Carnitine [cytoplasm]. Carnitine transport reaction, no gene assigned.
- Tetradecenoyl-carnitine [cytoplasm] + Carnitine [peroxisome] ⇌ Tetradecenoyl-carnitine [peroxisome] + Carnitine [cytoplasm]. Carnitine transport reaction, no gene assigned.
- Pentadecanoyl-carnitine [cytoplasm] + Carnitine [peroxisome] ⇌ Pentadecanoyl-carnitine [peroxisome] + Carnitine [cytoplasm]. Carnitine transport reaction, no gene assigned.
- Hexadecanoyl-carnitine [cytoplasm] + Carnitine [peroxisome] ⇌ Hexadecanoyl-carnitine [peroxisome] + Carnitine [cytoplasm]. Carnitine transport reaction, no gene assigned.
- Hexadecenoyl-carnitine [cytoplasm] + Carnitine [peroxisome] ⇌ Hexadecenoyl-carnitine [peroxisome] + Carnitine [cytoplasm]. Carnitine transport reaction, no gene assigned.
- Hexadecadienoyl-carnitine [cytoplasm] + Carnitine [peroxisome] ⇌ Hexadecadienoyl-carnitine [peroxisome] + Carnitine [cytoplasm]. Carnitine transport reaction, no gene assigned.
- Heptadecanoyl-carnitine [cytoplasm] + Carnitine [peroxisome] ⇌ Heptadecanoyl-carnitine [peroxisome] + Carnitine [cytoplasm]. Carnitine transport reaction, no gene assigned.
- Heptadecenoyl-carnitine [cytoplasm] + Carnitine [peroxisome] ⇌ Heptadecenoyl-carnitine [peroxisome] + Carnitine [cytoplasm]. Carnitine transport reaction, no gene assigned.
- Octadecanoyl-carnitine [cytoplasm] + Carnitine [peroxisome] ⇌ Octadecanoyl-carnitine [peroxisome] + Carnitine [cytoplasm]. Carnitine transport reaction, no gene assigned.
- Octadecenoyl-carnitine [cytoplasm] + Carnitine [peroxisome] ⇌ Octadecenoyl-carnitine [peroxisome] + Carnitine [cytoplasm]. Carnitine transport reaction, no gene assigned.
- Octadecadienoyl-carnitine [cytoplasm] + Carnitine [peroxisome] ⇌ Octadecadienoyl-carnitine [peroxisome] + Carnitine [cytoplasm]. Carnitine transport reaction, no gene assigned.
- Octadecatrienoyl-carnitine [cytoplasm] + Carnitine [peroxisome] ⇌ Octadecatrienoyl-carnitine [peroxisome] + Carnitine [cytoplasm]. Carnitine transport reaction, no gene assigned.
- Propanoyl-carnitine [cytoplasm] + Carnitine [peroxisome] ⇌ Propanoyl-carnitine [peroxisome] + Carnitine [cytoplasm]. Carnitine transport reaction, no gene assigned.
- Propanoyl-carnitine [cytoplasm] + Carnitine [mitochondria] ⇌ Propanoyl-carnitine [mitochondria] + Carnitine [cytoplasm]. Carnitine transport reaction, no gene assigned.
- Acetyl-carnitine [cytoplasm] + Carnitine [peroxisome] ⇌ Acetyl-carnitine [peroxisome] + Carnitine [cytoplasm]. Carnitine transport reaction, no gene assigned.
- Tetradecanoyl-carnitine [cytoplasm] + Carnitine [mitochondria] → Tetradecanoyl-carnitine [mitochondria] + Carnitine [cytoplasm]. Carnitine transport reaction, encoded by 1146362.
- Tetradecenoyl-carnitine [cytoplasm] + Carnitine [mitochondria] → Tetradecenoyl-carnitine [mitochondria] + Carnitine [cytoplasm]. Carnitine transport reaction, encoded by 1146362.
- Pentadecanoyl-carnitine [cytoplasm] + Carnitine [mitochondria] → Pentadecanoyl-carnitine [mitochondria] + Carnitine [cytoplasm]. Carnitine transport reaction, encoded by 1146362.
- Hexadecanoyl-carnitine [cytoplasm] + Carnitine [mitochondria] → Hexadecanoyl-carnitine [mitochondria] + Carnitine [cytoplasm]. Carnitine transport reaction, encoded by 1146362.
- Hexadecenoyl-carnitine [cytoplasm] + Carnitine [mitochondria] → Hexadecenoyl-carnitine [mitochondria] + Carnitine [cytoplasm]. Carnitine transport reaction, encoded by 1146362.
- Hexadecadienoyl-carnitine [cytoplasm] + Carnitine [mitochondria] → Hexadecadienoyl-carnitine [mitochondria] + Carnitine [cytoplasm]. Carnitine transport reaction, encoded by 1146362.
- Heptadecanoyl-carnitine [cytoplasm] + Carnitine [mitochondria] → Heptadecanoyl-carnitine [mitochondria] + Carnitine [cytoplasm]. Carnitine transport reaction, encoded by 1146362.
- Heptadecenoyl-carnitine [cytoplasm] + Carnitine [mitochondria] → Heptadecenoyl-carnitine [mitochondria] + Carnitine [cytoplasm]. Carnitine transport reaction, encoded by 1146362.
- Octadecanoyl-carnitine [cytoplasm] + Carnitine [mitochondria] → Octadecanoyl-carnitine [mitochondria] + Carnitine [cytoplasm]. Carnitine transport reaction, encoded by 1146362.
- Octadecenoyl-carnitine [cytoplasm] + Carnitine [mitochondria] → Octadecenoyl-carnitine [mitochondria] + Carnitine [cytoplasm]. Carnitine transport reaction, encoded by 1146362.
- Octadecadienoyl-carnitine [cytoplasm] + Carnitine [mitochondria] → Octadecadienoyl-carnitine [mitochondria] + Carnitine [cytoplasm]. Carnitine transport reaction, encoded by 1146362.
- Octadecatrienoyl-carnitine [cytoplasm] + Carnitine [mitochondria] → Octadecatrienoyl-carnitine [mitochondria] + Carnitine [cytoplasm]. Carnitine transport reaction, encoded by 1146362.
- Nonadecanoyl-carnitine [cytoplasm] + Carnitine [peroxisome] → Nonadecanoyl-carnitine [peroxisome] + Carnitine [cytoplasm]. Carnitine transport reaction, encoded by 1146362.
- Nonadecenoyl-carnitine [cytoplasm] + Carnitine [peroxisome] → Nonadecenoyl-carnitine [peroxisome] + Carnitine [cytoplasm]. Carnitine transport reaction, encoded by 1146362.
- Nonadecadienoyl-carnitine [cytoplasm] + Carnitine [peroxisome] → Nonadecadienoyl-carnitine [peroxisome] + Carnitine [cytoplasm]. Carnitine transport reaction, encoded by 1146362.
- Eicosanoyl-carnitine [cytoplasm] + Carnitine [peroxisome] → Eicosanoyl-carnitine [peroxisome] + Carnitine [cytoplasm]. Carnitine transport reaction, encoded by 1146362.
- Cdp-diacylglycerol used for cardiolipin [mitochondria] + sn-Glycerol 3-phosphate [cytoplasm] → Phosphatidylglycerophosphate used for cardiolipin biosynthesis [mitochondria] + CMP [cytoplasm]. CDP-diacylglycerol-glycerol-3-phosphate 3-phosphatidyltransferase (EC 2.7.8.5), encoded by 51030.
- Phosphatidylglycerophosphate used for cardiolipin biosynthesis [mitochondria] + H2O [cytoplasm] → Phosphatidylglycerol [mitochondria] + Orthophosphate [cytoplasm]. Phosphatidylglycerophosphatase (EC 3.1.3.27), encoded by 45318.
- Cdp-diacylglycerol used for cardiolipin [mitochondria] + Phosphatidylglycerol [mitochondria] → Cardiolipin [mitochondria] + CMP [cytoplasm]. Cardiolipin synthase/CDP-diacylglycerol-glycerol-3-phosphate 3-phosphatidyltransferase, encoded by cls.
- 0.25 Cdp-diacylglycerol used for cardiolipin [mitochondria] + 0.25 Cdp-diacylglycerol used for phosphatidylcholine [cytoplasm] + 0.25 Cdp-diacylglycerol used for phosphatidylethanolamine [cytoplasm] + 0.25 Cdp-diacylglycerol used for phosphatidylserine [cytoplasm] → CDP-diacylglycerol [cytoplasm]. Artificial reaction for TGDMIPC, no gene assigned.
- Carbon dioxide (extracellular) [extracellular] ⇌ CO2 [cytoplasm]. r1092, no gene assigned.
- Water (extracellular) [extracellular] ⇌ H2O [cytoplasm]. r1093, no gene assigned.
- Oxygen (extracellular) [extracellular] ⇌ Oxygen [cytoplasm]. r1094, no gene assigned.
- Hydrogen peroxide (extracellular) [extracellular] ⇌ Hydrogen peroxide [cytoplasm]. r1091, no gene assigned.
- Ethanol (extracellular) [extracellular] ⇌ Ethanol [cytoplasm]. r1071, no gene assigned.
- Ethanol [cytoplasm] ⇌ Ethanol (mitochondrial) [mitochondria]. r1149, no gene assigned.
- Methanol (extracellular) [extracellular] ⇌ Methanol [cytoplasm]. r1141, no gene assigned.
- Acetate (extracellular) [extracellular] ⇌ Acetate [cytoplasm]. r1069, encoded by 1116683 or 1174549.
- Acetate [cytoplasm] ⇌ Acetate (mitochondrial) [mitochondria]. r1147, no gene assigned.
- Formate (extracellular) [extracellular] ⇌ Formate [cytoplasm]. r1142, no gene assigned.
- Formate [cytoplasm] ⇌ Formate (mitochondrial) [mitochondria]. r1168, no gene assigned.
- D-Lactate (extracellular) [extracellular] ⇌ D-Lactate [cytoplasm]. r1066, no gene assigned.
- D-Lactate [cytoplasm] + Pyruvate (mitochondrial) [mitochondria] → (R)-Lactate (mitochondrial) [mitochondria] + Pyruvate [cytoplasm]. D-Lactate/Pyruvate antiporter, no gene assigned.
- Pyruvate (extracellular) [extracellular] ⇌ Pyruvate [cytoplasm]. r1131, no gene assigned.
- Pyruvate [cytoplasm] → Pyruvate (mitochondrial) [mitochondria]. Mitochondrial pyruvate carrier, encoded by 1146720 or 1143474.
- L-Lactate [cytoplasm] + Pyruvate (mitochondrial) [mitochondria] → (S)-Lactate (mitochondrial) [mitochondria] + Pyruvate [cytoplasm]. L-Lactate/Pyruvate antiporter, no gene assigned.
- L-Lactate (extracellular) [extracellular] ⇌ L-Lactate [cytoplasm]. r1065, no gene assigned.
- H2O [cytoplasm] ⇌ Water (mitochondrial) [mitochondria]. r1150, no gene assigned.
- ATP (mitochondrial) [mitochondria] + Water (mitochondrial) [mitochondria] + 3.88 Proton (mitochondrial) (energy metabolism) [mitochondria] → ADP (mitochondrial) [mitochondria] + 3.88 Proton (energy metabolism) [cytoplasm] + Orthophosphate (mitochondrial) [mitochondria]. Mitochondrial membrane ATPase 1 (EC 3.6.3.6), encoded by 201858.
- ADP (mitochondrial) [mitochondria] + 3.88 Proton (energy metabolism) [cytoplasm] + Orthophosphate (mitochondrial) [mitochondria] → ATP (mitochondrial) [mitochondria] + Water (mitochondrial) [mitochondria] + 3.88 Proton (mitochondrial) (energy metabolism) [mitochondria]. F1F0-ATPase complex (EC 3.6.3.14), encoded by 1142533 and 206061 and 196131 and 206734 and 138230 and 128507 and 211159 and 214565 and 1028444 and 1147030 and 1143772.
- 4 Proton (mitochondrial) (energy metabolism) [mitochondria] + NADH (mitochondrial) [mitochondria] + Ubiquinone (mitochondrial) [mitochondria] → 4 Proton (energy metabolism) [cytoplasm] + NAD+ (mitochondrial) [mitochondria] + Ubiquinol (mitochondrial) [mitochondria]. Complex I Respiratory-chain NADH dehydrogenase (nad5, nuo51, nd4L) (EC 1.6.5.3), encoded by 206795 and 55562 and 174046 and 207272 and 54674 and 213396 and nuo51 and 37834 and 209689 and 52695 and 207707 and 56863 and 208884 and 143222 and 199481 and 56704 and 201966 and 201294.
- 2-Oxoglutarate bound to dihydrolipoyl transsuccinylase [mitochondria] + CoA [mitochondria] + NAD+ (mitochondrial) [mitochondria] ⇌ Intracellular protons [cytoplasm] + (LipS2)-dihydrolipoyl transsuccinylase [mitochondria] + NADH (mitochondrial) [mitochondria] + Succinyl coenzyme A [mitochondria]. Dihydrolipoamide dehydrogenase (EC 1.8.1.4), encoded by 53232.
- ATP [cytoplasm] + 3.88 Intracellular protons [cytoplasm] + H2O [cytoplasm] → ADP [cytoplasm] + 3.88 Proton (extracellular) [extracellular] + Orthophosphate [cytoplasm]. Plasma membrane ATPase 1 (EC 3.6.3.6), encoded by 1156824 or 1145349.
- ATP [cytoplasm] + Intracellular protons [cytoplasm] + H2O [cytoplasm] + Potassium (extracellular) [extracellular] → ADP [cytoplasm] + Proton (extracellular) [extracellular] + Potassium [cytoplasm] + Orthophosphate [cytoplasm]. Potassium-transporting ATPase (EC 3.6.3.10), encoded by 55567 or 207175 or 207175 or 38450 or 54015 or 214148 or 138839.
- Potassium [cytoplasm] ⇌ Potassium [mitochondria]. Potassium transport, encoded by 1109827.
- ATP [cytoplasm] + Calcium cation [extracellular] + Intracellular protons [cytoplasm] + H2O [cytoplasm] → ADP [cytoplasm] + Calcium cation [cytoplasm] + Proton (extracellular) [extracellular] + Orthophosphate [cytoplasm]. Calcium-transporting ATPase (EC 3.6.3.8), encoded by 55567 or 207175 or 207175 or 38450 or 54015 or 214148 or 138839.
- ATP [cytoplasm] + Calcium cation [cytoplasm] + H2O [cytoplasm] → ADP [cytoplasm] + Calcium cation [Golgi] + Orthophosphate [cytoplasm]. Ca2+ ATPase, encoded by pmrA.
- ATP [cytoplasm] + Intracellular protons [cytoplasm] + H2O [cytoplasm] → ADP [cytoplasm] + Vacuolar protons [vacuole] + Orthophosphate [cytoplasm]. V-ATPase, encoded by VmaD or 197567 or 1158710.
- 4 Proton (mitochondrial) (energy metabolism) [mitochondria] + NADH [cytoplasm] + Ubiquinone (mitochondrial) [mitochondria] → 4 Proton (energy metabolism) [cytoplasm] + NAD+ [cytoplasm] + Ubiquinol (mitochondrial) [mitochondria]. Remove? - Proton pumping Mitochondrial NADH dehydrogenase that catalyzes the oxidation of cytosolic NADH (EC 1.6.5.3), encoded by 206795 or 55562 or 174046 or 207272 or 54674 or 213396 or 37834 or 209689 or 52695 or 207707 or 56863 or 208884 or 143222 or 199481 or 56704 or 201966 or 201294. Closed in the default model.
- 2 Ferricytochrome c (mitochondrial) [mitochondria] + 4 Proton (mitochondrial) (energy metabolism) [mitochondria] + Ubiquinol (mitochondrial) [mitochondria] → 2 Ferrocytochrome c (mitochondrial) [mitochondria] + 4 Proton (energy metabolism) [cytoplasm] + 2 H+ [mitochondria] + Ubiquinone (mitochondrial) [mitochondria]. Ubiquinol-cytochrome c reductase (EC 1.10.2.2), encoded by 205553 and 205959 and 57369 and 177548 and 211145 and 1147182.
- 2 Ferrocytochrome c (mitochondrial) [mitochondria] + 4 Proton (mitochondrial) (energy metabolism) [mitochondria] + 2 H+ [mitochondria] + 0.5 Oxygen (mitochondrial) [mitochondria] → 2 Ferricytochrome c (mitochondrial) [mitochondria] + Water (mitochondrial) [mitochondria] + 4 Proton (energy metabolism) [cytoplasm]. Cytochrome c oxidase subunit I (cox5) (EC 1.9.3.1), encoded by 206489 and 207204 and 213247 and 199998 and 175806 and 209100 and 211156.
- 2 Ferricytochrome c (mitochondrial) [mitochondria] + NADPH [cytoplasm] → 2 Ferrocytochrome c (mitochondrial) [mitochondria] + 2 Intracellular protons [cytoplasm] + NADP+ [cytoplasm]. NADPH-ferrihemoprotein reductase (EC 1.6.2.4), encoded by 54972 or 49744.
- Orthophosphate (mitochondrial) [mitochondria] ⇌ Orthophosphate [cytoplasm]. Phosphate carrier, encoded by 1143049.
- Oxygen [cytoplasm] ⇌ Oxygen (mitochondrial) [mitochondria]. r1153, no gene assigned.
- CO2 [cytoplasm] ⇌ CO2 [mitochondria]. r1152, no gene assigned.
- Ammonia [cytoplasm] ⇌ Ammonia (mitochondrial) [mitochondria]. r1151, no gene assigned.
- Butanoate (extracellular) [extracellular] ⇌ Butanoate [cytoplasm]. r1014, no gene assigned.
- Hexanoate (extracellular) [extracellular] ⇌ Hexanoate [cytoplasm]. r1015, no gene assigned.
- Hexanoate [cytoplasm] ⇌ Hexanoate [peroxisome]. Fatty acid transport, no gene assigned.
- Octanoate (extracellular) [extracellular] ⇌ Octanoate [cytoplasm]. r1016, no gene assigned.
- Octanoate [cytoplasm] ⇌ Octanoate [peroxisome]. Fatty acid transport, no gene assigned.
- Decanoate (extracellular) [extracellular] ⇌ Decanoate [cytoplasm]. r1017, no gene assigned.
- Decanoate [cytoplasm] ⇌ Decanoate [peroxisome]. Fatty acid transport, no gene assigned.
- Dodecanoate (extracellular) [extracellular] ⇌ Dodecanoate [cytoplasm]. r1018, no gene assigned.
- Tetradecanoate (extracellular) [extracellular] ⇌ Myristic acid [cytoplasm]. r1019, no gene assigned.
- Tetradecenoate (extracellular) [extracellular] ⇌ Tetradecenoate [cytoplasm]. r1020, no gene assigned.
- Pentadecanoate (extracellular) [extracellular] ⇌ Pentadecanoate [cytoplasm]. r1021, no gene assigned.
- Hexadecanoate (extracellular) [extracellular] ⇌ Palmitate [cytoplasm]. r1022, no gene assigned.
- Hexadecenoate (extracellular) [extracellular] ⇌ Hexadecenoate; Palmitoleic acid [cytoplasm]. r1023, no gene assigned.
- Hexadecadienoate (extracellular) [extracellular] ⇌ Hexadecadienoate [cytoplasm]. r1024, no gene assigned.
- Heptadecanoate (extracellular) [extracellular] ⇌ Heptadecanoate [cytoplasm]. r1025, no gene assigned.
- Heptadecenoate (extracellular) [extracellular] ⇌ Heptadecenoate [cytoplasm]. r1026, no gene assigned.
- Octadecanoate (extracellular) [extracellular] ⇌ Stearate [cytoplasm]. r1027, no gene assigned.
- Octadecenoate (extracellular) [extracellular] ⇌ Octadecenoate; Oleic acid [cytoplasm]. r1028, no gene assigned.
- Octadecadienoate (extracellular) [extracellular] ⇌ Octadecadienoate; Linoleic acid [cytoplasm]. r1029, no gene assigned.
- Octadecatrienoate (extracellular) [extracellular] ⇌ Octadecatrienoate; α-linolenic acid [cytoplasm]. r1030, no gene assigned.
- Nonadecanoate (extracellular) [extracellular] ⇌ Nonadecanoate [cytoplasm]. r1031, no gene assigned.
- Nonadecenoate (extracellular) [extracellular] ⇌ Nonadecenoate [cytoplasm]. r1032, no gene assigned.
- Nonadecadienoate (extracellular) [extracellular] ⇌ Nonadecadienoate [cytoplasm]. r1033, no gene assigned.
- Eicosanoate (extracellular) [extracellular] ⇌ Eicosanoate [cytoplasm]. r1034, no gene assigned.
- Eicosanoate [cytoplasm] ⇌ Eicosanoate [peroxisome]. r2693, encoded by 1158209 or 1135643 or 1120095.
- ATP (extracellular) [extracellular] ⇌ ATP [cytoplasm]. ATP permease, no gene assigned.
- AMP (extracellular) [extracellular] ⇌ AMP [cytoplasm]. AMP permease, no gene assigned.
- Allantoin (extracellular) [extracellular] ⇌ Allantoin [cytoplasm]. Allantoin permease, encoded by 1228143.
- Allantoate (extracellular) [extracellular] ⇌ Allantoate [cytoplasm]. Allantoate permease, encoded by 194140.
- Hypoxanthine (extracellular) [extracellular] ⇌ Hypoxanthine [cytoplasm]. Hypoxanthine permease, encoded by 1157988 or 1181886 or 1151951.
- Uracil (extracellular) [extracellular] ⇌ Uracil [cytoplasm]. Uracil permease, encoded by 1163802.
- Uridine (extracellular) [extracellular] ⇌ Uridine [cytoplasm]. Uridine permease, no gene assigned.
- Adenine (extracellular) [extracellular] ⇌ Adenine [cytoplasm]. adenine permease, encoded by 1181886.
- Quinolinate (extracellular) [extracellular] ⇌ Quinolinate [cytoplasm]. Quinolinate permease, encoded by qutD.
- Nicotinate (extracellular) [extracellular] ⇌ Nicotinate [cytoplasm]. Nicotinate permease, no gene assigned.
- Nicotinamide (extracellular) [extracellular] ⇌ Nicotinamide [cytoplasm]. Nicotinamide permease, no gene assigned.
- Xanthine (extracellular) [extracellular] ⇌ Xanthine [cytoplasm]. Xanthine permease, no gene assigned.
- L-Kynurenine (extracellular) [extracellular] ⇌ L-Kynurenine [cytoplasm]. L-Kynurenine permease, no gene assigned.
- 3-cyanopyridine (extracellular) [extracellular] ⇌ 3-cyanopyridine [cytoplasm]. r1214, no gene assigned.
- Anthranilate (extracellular) [extracellular] ⇌ Anthranilate [cytoplasm]. Anthranilate transporter, no gene assigned.
- Phenylacetate (extracellular) [extracellular] ⇌ Phenylacetate [cytoplasm]. Phenylacetate transporter, no gene assigned.
- (R)-Mandelate (extracellular) [extracellular] ⇌ (R)-Mandelate [cytoplasm]. Mandelate-transporter, no gene assigned.
- (S)-Mandelate (extracellular) [extracellular] ⇌ (S)-Mandelate [cytoplasm]. Mandelate-transporter, no gene assigned.
- Phenylacetaldehyde (extracellular) [extracellular] ⇌ Phenylacetaldehyde [cytoplasm]. r1073, no gene assigned.
- Benzoic acid (extracellular) [extracellular] ⇌ Benzoic acid [cytoplasm]. benzoate transporter, no gene assigned.
- Benzonitrile (extracellular) [extracellular] ⇌ Benzonitrile [cytoplasm]. r1077, no gene assigned.
- 3-Dehydroshikimate (extracellular) [extracellular] ⇌ 3-Dehydroshikimate [cytoplasm]. r1084, no gene assigned.
- Salicylate (extracellular) [extracellular] ⇌ Salicylate [cytoplasm]. salicylate transporter, no gene assigned.
- Phenylpyruvate (extracellular) [extracellular] ⇌ Phenylpyruvate [cytoplasm]. r1072, no gene assigned.
- Benzylamine (extracellular) [extracellular] ⇌ Benzylamine [cytoplasm]. r1079, no gene assigned.
- Resorcinol (extracellular) [extracellular] ⇌ Resorcinol [cytoplasm]. r1083, no gene assigned.
- 4-Coumarate (extracellular) [extracellular] ⇌ 4-Coumarate [cytoplasm]. r1272, no gene assigned.
- Dimethylterephthalate (extracellular) [extracellular] ⇌ Dimethylterephthalate [cytoplasm]. r1197, no gene assigned.
- Terephthalate (extracellular) [extracellular] ⇌ Terephthalate [cytoplasm]. r1198, no gene assigned.
- Protocatechuate (extracellular) [extracellular] ⇌ Protocatechuate [cytoplasm]. r1199, no gene assigned.
- Ferulic acid (extracellular) [extracellular] ⇌ Ferulic acid [cytoplasm]. r1204, no gene assigned.
- Vanillate (extracellular) [extracellular] ⇌ Vanillate [cytoplasm]. r1205, no gene assigned.
- Indole (extracellular) [extracellular] ⇌ Indole [cytoplasm]. r1209, no gene assigned.
- 3-Hydroxybenzoate (extracellular) [extracellular] ⇌ 3-Hydroxybenzoate [cytoplasm]. r1212, no gene assigned.
- Butylamine [cytoplasm] ⇌ Butylamine (extracellular) [extracellular]. r1190, no gene assigned.
- Pentylamine [cytoplasm] ⇌ Pentylamine (extracellular) [extracellular]. r1223, no gene assigned.
- Orthophosphate (extracellular) [extracellular] ⇌ Orthophosphate [cytoplasm]. r1095, encoded by 190334.
- Ammonia (extracellular) [extracellular] ⇌ Ammonia [cytoplasm]. r1087, no gene assigned.
- Nitrate (extracellular) [extracellular] ⇌ Nitrate [cytoplasm]. nitrate transporter, encoded by 1189116.
- Choline sulfate (extracellular) [extracellular] ⇌ Choline sulfate [cytoplasm]. Choline sulphate permease, no gene assigned.
- Sulfate (extracellular) [extracellular] ⇌ Sulfate [cytoplasm]. Sulphate permease, encoded by 1182214 or 1104661 or 1153876.
- Dethiobiotin (extracellular) [extracellular] ⇌ Dethiobiotin [cytoplasm]. r1118, no gene assigned.
- Dethiobiotin [cytoplasm] ⇌ Dethiobiotin [mitochondria]. Dethiobiotin transport, no gene assigned.
- Urea (extracellular) [extracellular] ⇌ Urea [cytoplasm]. r1085, encoded by 51992.
- Urea [cytoplasm] ⇌ Urea (mitochondrial) [mitochondria]. r1181, no gene assigned.
- Ochratoxin A [cytoplasm] ⇌ Ochratoxin A (extracellular) [extracellular]. Ochratoxin A exporter, no gene assigned.
- Glycerone, Dihydroxyacetone (extracellular) [extracellular] ⇌ Glycerone; Dihydroxyacetone [cytoplasm]. r1300, no gene assigned.
- alpha,alpha-Trehalose (extracellular) [extracellular] ⇌ alpha,alpha-Trehalose [cytoplasm]. r1143, encoded by 1128309 or 1099585 or 1118535 or 1164602 or 212511.
- Lactose (extracellular) [extracellular] ⇌ Lactose [cytoplasm]. r1144, no gene assigned.
- Maltose (extracellular) [extracellular] ⇌ Maltose [cytoplasm]. r1145, encoded by XltD or 1142310 or 1128309 or 1118535 or 1088007 or 212511.
- D-Galactose (extracellular) [extracellular] ⇌ D-Galactose [cytoplasm]. Galactose transport, encoded by 197162 or XltE or 1142310 or 1128309 or 1099585 or 1189490 or 41698 or XltA or XltC or mstG or mstH.
- alpha-D-Glucose (extracellular) [extracellular] ⇌ alpha-D-Glucose [cytoplasm]. r1047a, encoded by XltE or mstF or 1128309 or 1209042 or 1158117 or gatA or 1147685 or 1184931 or 1160923 or 1189554 or FSY1 or XltB or XltA or XltC or mstA or mstG or mstH or 197162.
- D-Glucose (extracellular) [extracellular] ⇌ D-Glucose [cytoplasm]. r1048, encoded by mstA.
- beta-D-Glucose (extracellular) [extracellular] ⇌ beta-D-Glucose [cytoplasm]. r1046, no gene assigned.
- D-Mannose (extracellular) [extracellular] ⇌ D-Mannose [cytoplasm]. Mannose transport, encoded by 197162 or XltE or 1142310 or 1128309 or 1189554 or 1159580 or XltA or XltC or mstA or mstG or mstH.
- L-Iditol (extracellular) [extracellular] ⇌ L-Iditol [cytoplasm]. r1039, no gene assigned.
- L-Sorbose (extracellular) [extracellular] ⇌ L-Sorbose [cytoplasm]. r1040, no gene assigned.
- L-Rhamnose (extracellular) [extracellular] ⇌ L-Rhamnose [cytoplasm]. L-Rhamnosen transporter, encoded by RhtA.
- D-Arabinose (extracellular) [extracellular] ⇌ D-Arabinose [cytoplasm]. r1052, no gene assigned.
- L-Arabinose (extracellular) [extracellular] ⇌ L-Arabinose [cytoplasm]. L-Arabinose transport, encoded by XltA or 1160923 or XltD or XltE or XltC.
- D-Ribose (extracellular) [extracellular] ⇌ D-Ribose [cytoplasm]. r1049, no gene assigned.
- D-Ribulose (extracellular) [extracellular] ⇌ D-Ribulose [cytoplasm]. r1051, no gene assigned.
- D-Xylose (extracellular) [extracellular] ⇌ D-Xylose [cytoplasm]. D-Xylose transport, encoded by XltD or XltE or mstA or XltA or XltB or XltC.
- D-Xylulose (extracellular) [extracellular] ⇌ D-Xylulose [cytoplasm]. r1055, no gene assigned.
- L-Xylulose (extracellular) [extracellular] ⇌ L-Xylulose [cytoplasm]. r1056, no gene assigned.
- D-Erythrose (extracellular) [extracellular] ⇌ D-Erythrose [cytoplasm]. r1062, no gene assigned.
- L-Erythrulose (extracellular) [extracellular] ⇌ L-Erythrulose [cytoplasm]. r1060, no gene assigned.
- Glycerol (extracellular) [extracellular] ⇌ Glycerol [cytoplasm]. r1064, encoded by mstH or 1159580 or 41698 or mstD.
- Erythritol (extracellular) [extracellular] ⇌ Erythritol [cytoplasm]. r1061, no gene assigned.
- D-Arabitol (extracellular) [extracellular] ⇌ D-Arabitol [cytoplasm]. r1053, no gene assigned.
- L-Arabitol (extracellular) [extracellular] ⇌ L-Arabitol [cytoplasm]. r1058, no gene assigned.
- Ribitol (extracellular) [extracellular] ⇌ Ribitol [cytoplasm]. r1050, no gene assigned.
- Xylitol (extracellular) [extracellular] ⇌ Xylitol [cytoplasm]. r1057, no gene assigned.
- Galactitol (extracellular) [extracellular] ⇌ Galactitol [cytoplasm]. r1038, no gene assigned.
- D-Mannitol (extracellular) [extracellular] ⇌ D-Mannitol [cytoplasm]. r1043, encoded by 1164747 or glcCa or 1181533.
- D-Sorbitol (extracellular) [extracellular] ⇌ D-Sorbitol [cytoplasm]. r1042, no gene assigned.
- (S)-Malate (extracellular) [extracellular] ⇌ (S)-Malate [cytoplasm]. r1139, no gene assigned.
- Citrate (mitochondrial) [mitochondria] + (S)-Malate [cytoplasm] → Citrate [cytoplasm] + (S)-Malate (mitochondrial) [mitochondria]. r1169, encoded by ctpA or 42578.
- Citrate (extracellular) [extracellular] ⇌ Citrate [cytoplasm]. r1134, no gene assigned.
- 2-Oxoglutarate (mitochondrial) [mitochondria] + (S)-Malate [cytoplasm] ⇌ 2-Oxoglutarate [cytoplasm] + (S)-Malate (mitochondrial) [mitochondria]. Mitochondrial 2-oxoglutarate/malate carrier, encoded by 1178527.
- 2-Oxoglutarate (extracellular) [extracellular] ⇌ 2-Oxoglutarate [cytoplasm]. r1138, no gene assigned.
- 2-Oxoglutarate [cytoplasm] ⇌ 2-Oxoglutarate (mitochondrial) [mitochondria]. r1172, encoded by 1113742.
- cis-Aconitate (mitochondrial) [mitochondria] + (S)-Malate [cytoplasm] → cis-Aconitate [cytoplasm] + (S)-Malate (mitochondrial) [mitochondria]. r1170, no gene assigned.